One subsystem of AGORA2 Parabacteroides merdae CL03T12C32, a genome-scale metabolic model of Parabacteroides merdae CL03T12C32, version 2.01: 10 reactions and 16 genes.
Reactions are grouped by the subsystem they have in other AGORA2 strains.

1. 2-oxosuccinamate amidohydrolase
   2-Oxosuccinamate + H2O ⇌ Ammonium + Oxaloacetate  (cytoplasm)
   Genes: HMPREF1060_RS13170

2. Aspartate Transaminase, EC 2.6.1.1
   2-Oxoglutarate + L-aspartate ⇌ L-glutamate + Oxaloacetate  (cytoplasm)
   Genes: 999420.3.1056.peg or 999420.3.1229.peg or 999420.3.2246.peg or 999420.3.2656.peg or 999420.3.3165.peg

3. Alanine dehydrogenase (EC 1.4.1.1)
   L-alanine + H2O + NAD+ ⇌ H+ + NADH + Ammonium + Pyruvate  (cytoplasm)
   Genes: WP_005645405.1 or HMPREF1060_RS10325

4. Alanine Racemase, EC 5.1.1.1
   L-alanine ⇌ D-alanine  (cytoplasm)
   Genes: 999420.3.1673.peg

5. D-alanine--D-alanine ligase (EC 6.3.2.4)
   2 D-alanine + ATP → ADP + D-Alanyl-D-alanine + H+ + phosphate  (cytoplasm)

6. Argininosuccinate Lyase, EC 4.3.2.1
   N(omega)-(L-Arginino)succinate ⇌ L-arginine + Fumarate  (cytoplasm)
   Genes: 999420.3.4034_25.peg or 999420.3.4069_26.peg

7. Argininosuccinate Synthase, EC 6.3.4.5
   L-aspartate + ATP + L-citrulline → AMP + N(omega)-(L-Arginino)succinate + H+ + Diphosphate  (cytoplasm)
   Genes: 999420.3.3891_23.peg

8. Asparagine Synthase (Glutamine-Hydrolysing), EC 6.3.5.4
   L-aspartate + ATP + L-glutamine + H2O → AMP + L-asparagine + L-glutamate + H+ + Diphosphate  (cytoplasm)
   Genes: 999420.3.1198_11.peg

9. L-Asparagine Amidohydrolase / Cyanoamino Acid Metabolism / Nitrogen Metabolism Ec:3.5.1.1 Ec:3.5.1.38
   L-asparagine + H2O → L-aspartate + Ammonium  (cytoplasm)
   Genes: 999420.3.1112_15.peg or 999420.3.326_16.peg

10. asparagine synthetase, EC 6.3.1.1
   L-aspartate + ATP + Ammonium → AMP + L-asparagine + H+ + Diphosphate  (cytoplasm)
   Genes: 999420.3.4036.peg

Genes: HMPREF1060_RS13170, WP_005645405.1, HMPREF1060_RS10325, 999420.3.1673.peg, 999420.3.4034_25.peg, 999420.3.4069_26.peg, 999420.3.3891_23.peg, 999420.3.1198_11.peg, 999420.3.4036.peg, 999420.3.1056.peg, 999420.3.1229.peg, 999420.3.2246.peg, 999420.3.2656.peg, 999420.3.3165.peg, 999420.3.1112_15.peg, 999420.3.326_16.peg

Subsystem: Alanine and aspartate metabolism